AGORA2 Blautia nov ERR1022435: Urea cycle
Organism: Blautia nov ERR1022435
8 reactions and 8 genes.

1. N-acetylglutamate synthase, EC 2.3.1.1
   Acetyl-CoA + L-glutamate => N-acetyl-L-glutamate(2-) + Coenzyme A + proton  (cytosol)
   Genes: ERR1022435.contigs.RAST.CDS.1427

2. Acetylornithine deacetylase, reversible, EC 3.5.1.14, 3.5.1.16
   N(2)-acetyl-L-ornithine + Water <=> Acetate + Ornithine  (cytosol)
   Genes: ERR1022435.contigs.RAST.CDS.2025

3. ornithine carbamoyltransferase, EC 2.1.3.3
   Carbamoyl phosphate + Ornithine <=> L-citrulline + proton + hydrogenphosphate  (cytosol)
   Genes: ERR1022435.contigs.RAST.CDS.2024 or ERR1022435.contigs.RAST.CDS.447

4. Ornithine Decarboxylase, EC 4.1.1.17
   proton + Ornithine => Carbon dioxide + Putrescine  (cytosol)
   Genes: ERR1022435.contigs.RAST.CDS.1732

5. Spermidine Synthase, EC 2.5.1.16
   S-Adenosylmethioninamine + Putrescine => 5-Methylthioadenosine + proton + Spermidine  (cytosol)
   Genes: ERR1022435.contigs.RAST.CDS.3323

6. N-acetyl-g-glutamyl-phosphate reductase, EC 1.2.1.38
   2-acetamido-5-oxopentanoate + Nicotinamide adenine dinucleotide phosphate + hydrogenphosphate <=> N-acetyl-L-gamma-glutamyl phosphate(3-) + proton + Nicotinamide adenine dinucleotide phosphate - reduced  (cytosol)
   Genes: ERR1022435.contigs.RAST.CDS.1428

7. Arginase, EC 3.5.3.1
   L-arginine + Water => Ornithine + Urea  (cytosol)
   Genes: ERR1022435.contigs.RAST.CDS.1887

8. L-Glutamate 5-Semialdehyde Dehydratase (Spontaneous)
   L-Glutamate 5-semialdehyde => 1-Pyrroline-5-carboxylate + Water + proton  (cytosol)

Genes: ERR1022435.contigs.RAST.CDS.1427, ERR1022435.contigs.RAST.CDS.2025, ERR1022435.contigs.RAST.CDS.1428, ERR1022435.contigs.RAST.CDS.1887, ERR1022435.contigs.RAST.CDS.2024, ERR1022435.contigs.RAST.CDS.447, ERR1022435.contigs.RAST.CDS.1732, ERR1022435.contigs.RAST.CDS.3323